One subsystem of GCA_025148125.1 (dienerlab/2026_strain_course), a genome-scale metabolic model of an organism or community that the file does not name: 22 reactions and 3 genes.

1. (S)-malate hydro-lyase (fumarate-forming), EC 4.2.1.2
   L-Malate ⇌ H2O + Fumarate  (cytosol)
   Genes: CP102267_1_377

2. fumarate reductase, EC 1.3.5.1
   Fumarate + Menaquinol 8 → Succinate + Menaquinone 8  (cytosol)

3. fumarate reductase complex (i.e. FRD, involved in anaerobic respiration, repressed in aerobic respiration), EC 1.3.5.1
   Succinate + Ubiquinone-8 → Fumarate + Ubiquinol-8  (cytosol)

4. fumarate reductase, EC 1.3.5.1
   Fumarate + 2-Demethylmenaquinol 8 → Succinate + 2-Demethylmenaquinone 8  (cytosol)

5. Succinic dehydrogenase, EC 1.3.5.1
   Succinate + Ubiquinone-6 → Fumarate + Ubiquinol-6  (cytosol)

6. fumarate reductase, EC 1.3.5.1
   Fumarate + Menaquinol6 → Succinate + Menaquinone6  (cytosol)

7. succinate dehydrogenase (menaquinol 7:0 proton), EC 1.3.5.1
   Fumarate [cytosol] + mql7 [extracellular space] ⇌ Succinate [cytosol] + Menaquinone 7 [extracellular space]

8. succinate dehydrogenase (methylmenaquinol 7: 0proton), EC 1.3.5.1
   Fumarate [cytosol] + methymenaquinol 7 [extracellular space] → Succinate [cytosol] + methylmenaquinone 7 [extracellular space]

9. citrate hydroxymutase, EC 4.2.1.3
   Citrate ⇌ Isocitrate  (cytosol)
   Genes: CP102267_1_3559

10. Isocitrate:NADP+ oxidoreductase (decarboxylating), EC 1.1.1.42
   NADP + Isocitrate → CO2 + NADPH + 2-Oxoglutarate  (cytosol)
   Genes: CP102267_1_2645

11. Isocitrate:NADP+ oxidoreductase (decarboxylating), EC 1.1.1.42
   NADP + Isocitrate ⇌ H+ + NADPH + Oxalosuccinate  (cytosol)
   Genes: CP102267_1_2645

12. oxalosuccinate carboxy-lyase (2-oxoglutarate-forming), EC 1.1.1.42
   H+ + Oxalosuccinate → CO2 + 2-Oxoglutarate  (cytosol)
   Genes: CP102267_1_2645

13. Isocitrate:NADP+ oxidoreductase, EC 1.1.1.42
   NADP + D-threo-Isocitric acid ⇌ H+ + NADPH + Oxalosuccinate  (cytosol)
   Genes: CP102267_1_2645

14. Isocitrate:NADP+ oxidoreductase, EC 1.1.1.42
   NADP + D-erythro-Isocitric acid ⇌ H+ + NADPH + Oxalosuccinate  (cytosol)
   Genes: CP102267_1_2645

15. isocitrate hydro-lyase (cis-aconitate-forming), EC 4.2.1.3
   Isocitrate ⇌ H2O + cis-Aconitate  (cytosol)
   Genes: CP102267_1_3559

16. citrate hydro-lyase (cis-aconitate-forming), EC 4.2.1.3
   Citrate ⇌ H2O + cis-Aconitate  (cytosol)
   Genes: CP102267_1_3559

17. isocitrate hydro-lyase (cis-aconitate-forming), EC 4.2.1.3
   D-threo-Isocitric acid ⇌ H2O + cis-Aconitate  (cytosol)
   Genes: CP102267_1_3559

18. isocitrate hydro-lyase (cis-aconitate-forming), EC 4.2.1.3
   D-erythro-Isocitric acid ⇌ H2O + cis-Aconitate  (cytosol)
   Genes: CP102267_1_3559

19. citrate hydroxymutase, EC 4.2.1.3
   Citrate ⇌ D-threo-Isocitric acid  (cytosol)
   Genes: CP102267_1_3559

20. Isocitrate:NADP+ oxidoreductase (decarboxylating), EC 1.1.1.42
   NADP + D-threo-Isocitric acid → CO2 + NADPH + 2-Oxoglutarate  (cytosol)
   Genes: CP102267_1_2645

21. citrate hydroxymutase, EC 4.2.1.3
   Citrate ⇌ D-erythro-Isocitric acid  (cytosol)
   Genes: CP102267_1_3559

22. Isocitrate:NADP+ oxidoreductase (decarboxylating), EC 1.1.1.42
   NADP + D-erythro-Isocitric acid → CO2 + NADPH + 2-Oxoglutarate  (cytosol)
   Genes: CP102267_1_2645

Subsystem: TCA cycle IV (2-oxoglutarate decarboxylase)